AGORA2 Lactobacillus casei UW4: Phenylalanine metabolism
Organism: Lactobacillus casei UW4
9 reactions and 9 genes.
Reactions are grouped by the subsystem they have in other AGORA2 strains.

- D-Erythrose 4-phosphate + H2O + Phosphoenolpyruvate -> 2-Dehydro-3-deoxy-D-arabino-heptonate 7-phosphate + phosphate in the cytoplasm. 3-deoxy-D-arabino-heptulosonate 7-phosphate synthetase (EC 4.1.2.15), no gene assigned. MetaNetX MNXR1486.
- 2-Dehydro-3-deoxy-D-arabino-heptonate 7-phosphate -> 3-Dehydroquinate + phosphate in the cytoplasm. 3-dehydroquinate synthase (EC 4.2.3.4), no gene assigned. MetaNetX MNXR1594.
- 3-Dehydroquinate -> 3-Dehydroshikimate + H2O in the cytoplasm. 3-dehydroquinate dehydratase, irreversible (EC 4.2.1.10), no gene assigned. MetaNetX MNXR55233.
- 3-Dehydroshikimate + H+ + NADPH <-> NADP+ + Shikimate in the cytoplasm. shikimate dehydrogenase (EC 1.1.1.25), encoded by WP_003601288.1 or A3OG_RS0102560 or A3OG_RS0102570 or WP_003601290.1. MetaNetX MNXR55917.
- ATP + Shikimate -> ADP + H+ + Shikimate 5-phosphate in the cytoplasm. shikimate kinase (EC 2.7.1.71), no gene assigned. MetaNetX MNXR4842.
- Phosphoenolpyruvate + Shikimate 5-phosphate <-> 5-O-(1-Carboxyvinyl)-3-phosphoshikimate + phosphate in the cytoplasm. 3-phosphoshikimate 1-carboxyvinyltransferase (EC 2.5.1.19), no gene assigned. MetaNetX MNXR4464.
- 5-O-(1-Carboxyvinyl)-3-phosphoshikimate -> chorismate + phosphate in the cytoplasm. chorismate synthase (EC 4.2.3.5), no gene assigned. MetaNetX MNXR1160.
- L-Arogenate + Oxaloacetate <-> L-aspartate + Prephenate in the cytoplasm. L-arogenate:2-oxoglutarate aminotransferase (EC 2.6.1.57), encoded by 1051661.3.1369_20.peg or 1051661.3.1379_20.peg or 1051661.3.1432_21.peg or 1051661.3.2085_18.peg or 1051661.3.759_18.peg. MetaNetX MNXR8691.
- 2-Oxoglutarate + L-phenylalanine <-> L-glutamate + keto-phenylpyruvate in the cytoplasm. Phenylalanine Transaminase (EC 2.6.1.1, 2.6.1.42, 2.6.1.5, 2.6.1.57, 2.6.1.58, 2.6.1.9), encoded by 1051661.3.1369_20.peg or 1051661.3.1379_20.peg or 1051661.3.1432_21.peg or 1051661.3.2085_18.peg or 1051661.3.759_18.peg. Rhea 25155; KEGG R00694; MetaNetX MNXR102631.